Cardiolipin Biosynthesis CL(i-12:0/i-17:0/a-25:0/i-14:0) (SMP0052776, PW053684)

Organism: Homo sapiens
Category: Disease

Summary:
Cardiolipin (CL) is an important component of the inner mitochondrial membrane where it constitutes about 20% of the total lipid composition. It is essential for the optimal function of numerous enzymes that are involved in mitochondrial energy metabolism. (Wikipedia) Cardiolipin biosynthesis occurs mainly in the mitochondria, but there also exists an alternative synthesis route for CDP-diacylglycerol that takes place in the endoplasmic reticulum. This second route may supplement this pathway. All membrane-localized enzymes are coloured dark green in the image. First, dihydroxyacetone phosphate (or glycerone phosphate) from glycolysis is used by the cytosolic enzyme glycerol-3-phosphate dehydrogenase [NAD(+)] to synthesize sn-glycerol 3-phosphate. Second, the mitochondrial outer membrane enzyme glycerol-3-phosphate acyltransferase esterifies an acyl-group to the sn-1 position of sn-glycerol 3-phosphate to form 1-acyl-sn-glycerol 3-phosphate (lysophosphatidic acid or LPA). Third, the enzyme 1-acyl-sn-glycerol-3-phosphate acyltransferase converts LPA into phosphatidic acid (PA or 1,2-diacyl-sn-glycerol 3-phosphate) by esterifying an acyl-group to the sn-2 position of the glycerol backbone. PA is then transferred to the inner mitochondrial membrane to continue cardiolipin synthesis. Fourth, magnesium-dependent phosphatidate cytidylyltransferase catalyzes the conversion of PA into CDP-diacylglycerol. Fifth, CDP-diacylglycerol--glycerol-3-phosphate 3-phosphatidyltransferase synthesizes phosphatidylglycerophosphate (PGP). Sixth, phosphatidylglycerophosphatase and protein-tyrosine phosphatase dephosphorylates PGP to form phosphatidylglycerol (PG). Last, cardiolipin synthase catalyzes the synthesis of cardiolipin by transferring a phosphatidyl group from a second CDP-diacylglycerol to PG. It requires a divalent metal cation cofactor. Newly synthesized cardiolipins undergo remodeling, a process carried out by the enzyme tafazzin. A mutated tafazzin gene disrupts this post-synthetic remodeling and causes Barth syndrome (BTHS), an X-linked human disease (PMID: 16973164). BTHS patients seem to lack acyl specificity and consequently, many potential cardiolipin species can exist (PMID: 16226238).

Reactions and transport:
1. NADH + Dihydroxyacetone phosphate + Hydrogen Ion => NAD + Glycerol 3-phosphate; enzyme: Glycerol-3-phosphate dehydrogenase [NAD(+)], cytoplasmic (GPD1)
2. Isododecanoyl-CoA + Glycerol 3-phosphate => Coenzyme A + LPA(i-12:0/0:0); enzyme: Glycerol-3-phosphate acyltransferase 1, mitochondrial (GPAM)
3. LPA(i-12:0/0:0) + Isoheptadecanoyl-CoA => Coenzyme A + PA(i-12:0/i-17:0); enzyme: 1-acyl-sn-glycerol-3-phosphate acyltransferase epsilon (AGPAT5)
4. Cytidine triphosphate + PA(i-12:0/i-17:0) => CDP-DG(i-12:0/i-17:0) + Pyrophosphate; enzyme: Phosphatidate cytidylyltransferase 2 (CDS2); EC 2.7.7.41
5. CDP-DG(i-12:0/i-17:0) + Glycerol 3-phosphate => Cytidine monophosphate + PGP(i-12:0/i-17:0); enzyme: CDP-diacylglycerol--glycerol-3-phosphate 3-phosphatidyltransferase, mitochondrial (PGS1); EC 2.7.8.5
6. PGP(i-12:0/i-17:0) + Water => PG(i-12:0/i-17:0) + Phosphate; enzyme: Phosphatidylglycerophosphatase and protein-tyrosine phosphatase 1 (PTPMT1)
7. CDP-DG(a-25:0/i-14:0) + PG(i-12:0/i-17:0) => Cytidine monophosphate + CL(i-12:0/i-17:0/a-25:0/i-14:0); enzyme: Cardiolipin synthase (CRLS1)

Linked pathways:
Glycolysis via Dihydroxyacetone phosphate

Proteins:
Phosphatidate cytidylyltransferase 2 (CDS2, O95674); Cardiolipin synthase (CRLS1, Q9UJA2); CDP-diacylglycerol--glycerol-3-phosphate 3-phosphatidyltransferase, mitochondrial (PGS1, Q32NB8); Glycerol-3-phosphate acyltransferase 1, mitochondrial (GPAM, Q9HCL2); Glycerol-3-phosphate dehydrogenase [NAD(+)], cytoplasmic (GPD1, P21695); Phosphatidylglycerophosphatase and protein-tyrosine phosphatase 1 (PTPMT1, Q8WUK0); 1-acyl-sn-glycerol-3-phosphate acyltransferase epsilon (AGPAT5, Q9NUQ2)

Metabolites:
CDP-DG(a-25:0/i-14:0); CDP-DG(i-12:0/i-17:0); CL(i-12:0/i-17:0/a-25:0/i-14:0); Coenzyme A; Cytidine monophosphate; Cytidine triphosphate; Dihydroxyacetone phosphate; Glycerol 3-phosphate; Hydrogen Ion; Isododecanoyl-CoA; Isoheptadecanoyl-CoA; LPA(i-12:0/0:0); NAD; NADH; PA(i-12:0/i-17:0); PG(i-12:0/i-17:0); PGP(i-12:0/i-17:0); Phosphate; Pyrophosphate; Water

References:
PMID 16678169, PMID 21173190, PMID 22409430, PMID 18238778, PMID 16460752, PMID 24549054, PMID 7772607, PMID 14702039, PMID 17974005